One subsystem of SRR9206104.asm1 (Gibbons-Lab/2021_microbiome_course_data), a genome-scale metabolic model of an organism or community that the file does not name: 7 reactions and 6 genes.
The model file names no subsystems; reactions are grouped by the subsystem or pathway that their identifiers have in BiGG, VMH, KEGG or MetaCyc, so a group may be only a fragment of its pathway.

1. A6PAG
   ATP + D-Galactose => ADP + D-Galactose 6-phosphate + H+  (cytosol)

2. CD6P
   CTP + D-Fructose 6-phosphate => CDP + D-Fructose 1,6-bisphosphate + H+  (cytosol)
   Genes: k141_1084_256

3. D Fructose 1 phosphate D glyceraldehyde 3 phosphate lyase, EC 4.1.2.13
   D-Fructose 1-phosphate <=> Dihydroxyacetone phosphate + D-Glyceraldehyde  (cytosol)
   Genes: k141_850_42
   Rhea 30851, 30852; KEGG R02568; MetaNetX MNXR99460

4. ID6P
   D-Fructose 6-phosphate + ITP => D-Fructose 1,6-bisphosphate + H+ + IDP  (cytosol)
   Genes: k141_1084_256

5. Mannose 1 phosphate guanylyltransferase, EC 2.7.7.13
   GTP + H+ + D-Mannose 1-phosphate => GDP-D-mannose + Diphosphate  (cytosol)
   Genes: k141_466_86 or k141_692_74
   Rhea 15229, 15230; KEGG R00885; MetaNetX MNXR101375

6. D sorbitol dehydrogenase  D fructose producing, EC 1.1.1.14, 1.1.1.15
   NAD+ + D-Sorbitol => D-Fructose + H+ + NADH  (cytosol)
   Genes: k141_172_87 or k141_824_91
   Rhea 33031, 33032; KEGG R00875; MetaNetX MNXR104283

7. UTP:D-fructose-6-phosphate 1-phosphotransferase EC:2.7.1.11
   D-Fructose 6-phosphate + UTP => D-Fructose 1,6-bisphosphate + H+ + UDP  (cytosol)
   Genes: k141_1084_256
   MetaNetX MNXR105312

Genes: k141_1084_256, k141_850_42, k141_466_86, k141_692_74, k141_172_87, k141_824_91

Subsystem: Fructose and mannose metabolism